A KEGG organism pathway
Organism: Pediococcus damnosus (Prokaryotes > Bacteria > Bacilli > Pediococcus)
Projected from a reference pathway through KEGG orthologs, so not all of it need apply to this organism.
Only part of this genome's gene assignments is listed here.

Reactions:
  Acetyl-CoA <=> Malonyl-CoA. ATP + Acetyl-CoA + HCO3- <=> ADP + Orthophosphate + Malonyl-CoA (R00742, EC 6.4.1.2). Catalysed by acetyl-CoA carboxylase carboxyl transferase subunit beta: ADU72_0124, ADU72_1546; acetyl-CoA carboxylase biotin carboxyl carrier protein: ADU72_1544.
  Pyruvate <=> Oxaloacetate. ATP + Pyruvate + HCO3- <=> ADP + Orthophosphate + Oxaloacetate (R00344, EC 6.4.1.1). Catalysed by pyruvate carboxylase: ADU72_0280.
  3-Phospho-D-glyceroyl phosphate <=> D-Glyceraldehyde 3-phosphate. D-Glyceraldehyde 3-phosphate + Orthophosphate + NAD+ <=> 3-Phospho-D-glyceroyl phosphate + NADH + H+ (R01061, EC 1.2.1.12). Catalysed by glyceraldehyde 3-phosphate dehydrogenase (phosphorylating): ADU72_1642.
  2-Phospho-D-glycerate <=> Phosphoenolpyruvate. 2-Phospho-D-glycerate <=> Phosphoenolpyruvate + H2O (R00658, EC 4.2.1.11). Catalysed by enolase 1/2/3: ADU72_0181.
  D-Glucono-1,5-lactone 6-phosphate <=> 6-Phospho-D-gluconate. D-Glucono-1,5-lactone 6-phosphate + H2O <=> 6-Phospho-D-gluconate (R02035, EC 3.1.1.31). Catalysed by 6-phosphogluconolactonase: ADU72_0331.
  Acetate <=> Acetyl phosphate. ATP + Acetate <=> ADP + Acetyl phosphate (R00315, EC 2.7.2.1). Catalysed by acetate kinase: ADU72_0499.
  2-Phospho-D-glycerate <=> 3-Phospho-D-glycerate (R01518, EC 5.4.2.11). Catalysed by 2,3-bisphosphoglycerate-dependent phosphoglycerate mutase: ADU72_0977.
  3'-Phosphoadenylyl sulfate <=> Adenylyl sulfate. 3'-Phosphoadenylyl sulfate + H2O <=> Adenylyl sulfate + Orthophosphate (R00508, EC 3.1.3.7). Catalysed by bifunctional oligoribonuclease and PAP phosphatase NrnA: ADU72_0373, ADU72_1801.
  Benzoyl phosphate <=> Benzoate. Benzoyl phosphate + H2O <=> Benzoate + Orthophosphate (R01421, EC 3.6.1.7). Catalysed by acylphosphatase: ADU72_1947.
  L-Homoserine <=> L-Aspartate 4-semialdehyde. L-Homoserine + NAD+ <=> L-Aspartate 4-semialdehyde + NADH + H+ (R01773, EC 1.1.1.3). Catalysed by homoserine dehydrogenase: ADU72_1574.
  L-Homoserine <=> L-Aspartate 4-semialdehyde. L-Homoserine + NADP+ <=> L-Aspartate 4-semialdehyde + NADPH + H+ (R01775, EC 1.1.1.3). Catalysed by homoserine dehydrogenase: ADU72_1574.
  (S)-Lactate <=> Pyruvate. (S)-Lactate + NAD+ <=> Pyruvate + NADH + H+ (R00703, EC 1.1.1.27). Catalysed by L-lactate dehydrogenase: ADU72_1751.
  LL-2,6-Diaminoheptanedioate <=> meso-2,6-Diaminoheptanedioate (R02735, EC 5.1.1.7). Catalysed by diaminopimelate epimerase: ADU72_0735.
  2-Carboxy-2,5-dihydro-5-oxofuran-2-acetate <=> 2-Oxo-2,3-dihydrofuran-5-acetate. 2-Carboxy-2,5-dihydro-5-oxofuran-2-acetate <=> 2-Oxo-2,3-dihydrofuran-5-acetate + CO2 (R03470, EC 4.1.1.44). Catalysed by 4-carboxymuconolactone decarboxylase: ADU72_0042, ADU72_1080.
  Chloroacetic acid <=> Glycolate. Chloroacetic acid + H2O <=> Glycolate + Hydrochloric acid (R05287, EC 3.8.1.2). Catalysed by 2-haloacid dehalogenase: ADU72_0770.
  Gallate <=> 1,2,3-Trihydroxybenzene. Gallate <=> 1,2,3-Trihydroxybenzene + CO2 (R03247, EC 4.1.1.59). Catalysed by gallate decarboxylase subunit C: ADU72_1317.

This pathway is Microbial metabolism in diverse environments - Pediococcus damnosus.
KEGG pathway pdm01120
Class: Pathway map

Modules complete in this genome:
  Phosphate acetyltransferase-acetate kinase pathway, acetyl-CoA => acetate (M00579)
